Transport in Komagataella phaffii GS115 (part 17 of 31)
Subsystem of modelPP_Humantransferin (edkerk/pcSecYeastSpecies), a genome-scale metabolic model of Komagataella phaffii GS115. It holds 6212 reactions and 186 genes.
The model file names no subsystems; reactions are grouped by the subsystem or pathway that their identifiers have in BiGG, VMH, KEGG or MetaCyc, so a group may be only a fragment of its pathway.

- PAS_chr2-2_0434_subunit [nucleus] -> PAS_chr2-2_0434_subunit [cytoplasm]. export PAS_chr2-2_0434 subunit from n, no gene assigned.
- PAS_chr2-2_0434_subunit [nucleus] -> PAS_chr2-2_0434_subunit [cytoplasm]. export PAS_chr2-2_0434 subunit from n, no gene assigned.
- PAS_chr2-2_0462_peptide [cytoplasm] -> PAS_chr2-2_0462_peptide [mitochondrion]. Importing PAS_chr2-2_0462 into m, no gene assigned.
- PAS_chr2-2_0462_subunit [mitochondrion] -> PAS_chr2-2_0462_subunit [cytoplasm]. export PAS_chr2-2_0462 subunit from m, no gene assigned.
- PAS_chr2-2_0462_subunit [mitochondrion] -> PAS_chr2-2_0462_subunit [cytoplasm]. export PAS_chr2-2_0462 subunit from m, no gene assigned.
- H2O [cytoplasm] + PAS_chr2-2_0481_translocate_3 [cytoplasm] -> PAS_chr2-2_0481 [endoplasmic reticulum] + PAS_chr2-2_0481_sp [endoplasmic reticulum]. PAS_chr2-2_0481 Signal peptidase, no gene assigned.
- PAS_chr2-2_0481_sp [endoplasmic reticulum] -> PAS_chr2-2_0481_sp [cytoplasm]. PAS_chr2-2_0481_export sp to cytosol, no gene assigned.
- 8 Ubiquitin_for_Transfer [cytoplasm] + PAS_chr2-2_0481_OG_M1_M9_misf_G5 [endoplasmic reticulum] -> 8 Ubiquitin [cytoplasm] + PAS_chr2-2_0481_OG_M1_M9_misf_G6 [cytoplasm]. PAS_chr2-2_0481_OG_M1_M9_Survaliancecplx formation of misfoled protein_Yos9p_Hrd1p_Hrd3p, no gene assigned.
- PAS_chr2-2_0481_OG_M1_M9_misf_G6 [cytoplasm] -> 6 N-Acetyl-D-glucosamine 1-phosphate [cytoplasm] + 22 D-Mannose [endoplasmic reticulum] + PAS_chr2-2_0481_misfolding [cytoplasm]. PAS chr2-2 0481 OG M1 M9 ERAD sec Dsk2p Rad23p Png1p Uba1p complex, no gene assigned.
- PAS_chr2-2_0481_OG_M1_M8_COP_coated [endoplasmic reticulum] -> PAS_chr2-2_0481_OG_M1_M8_COP_coated [cytoplasm]. PAS_chr2-2_0481_OG_M1_M8_COPII_common_ERGLA_Sec12p_Sar1p_Sec23p_Sec24p_Erv29p COPII formation, no gene assigned.
- H2O [cytoplasm] + GTP [cytoplasm] + PAS_chr2-2_0481_OG_M1_M8_COP_coated [cytoplasm] -> H+ [cytoplasm] + Phosphate [cytoplasm] + GDP [cytoplasm] + PAS_chr2-2_0481_OG_M1_M8 [Golgi]. PAS_chr2-2_0481_OG_M1_M8_COPII_common_ERGLA_Ypt1p_Uso1p_Bet3p_Bet5p_Trs20p_Trs23p_Trs31p_Trs33p COPII fusion, no gene assigned.
- H2O [cytoplasm] + GTP [cytoplasm] + PAS_chr2-2_0481_OG_M1_M8_GNG_G4_GOG_G1_mature [Golgi] -> H+ [cytoplasm] + Phosphate [cytoplasm] + GDP [cytoplasm] + PAS_chr2-2_0481_OG_M1_M8_GNG_G4_GOG_G1_mature [cell envelope]. PAS chr2-2 0481 OG M1 M8 GNG G4 GOG G1 mature HDSVI Arf1p Pep12p Swa2p Chc1p Clc1p Apl4p Apl2p Apm1p Aps1p, no gene assigned.
- H2O [cytoplasm] + GTP [cytoplasm] + PAS_chr2-2_0481_OG_M1_M8_GNG_G4_GOG_G1_mature [cell envelope] -> H+ [cytoplasm] + Phosphate [cytoplasm] + GDP [cytoplasm] + PAS_chr2-2_0481_folding [extracellular]. PAS chr2-2 0481 OG M1 M8 GNG G4 GOG G1 mature HDSVII Vps1p Chc1p Clc1p, no gene assigned.
- PAS_chr2-2_0481_folding [extracellular] -> ASNNe_no_1_fwd_complex [cytoplasm]. ASNNe_no_1_fwd_complex_formation, no gene assigned.
- PAS_chr2-2_0481_folding [extracellular] -> ASNN_no_2_fwd_complex [cytoplasm]. ASNN_no_2_fwd_complex_formation, no gene assigned.
- PAS_chr2-2_0492_peptide [cytoplasm] -> PAS_chr2-2_0492_peptide [mitochondrion]. Importing PAS_chr2-2_0492 into m, no gene assigned.
- PAS_chr2-2_0492_subunit [mitochondrion] -> PAS_chr2-2_0492_subunit [cytoplasm]. export PAS_chr2-2_0492 subunit from m, no gene assigned.
- PAS_chr2-2_0492_subunit [mitochondrion] -> PAS_chr2-2_0492_subunit [cytoplasm]. export PAS_chr2-2_0492 subunit from m, no gene assigned.
- PAS_chr2-2_0494_peptide [cytoplasm] -> PAS_chr2-2_0494_peptide [nucleus]. Importing PAS_chr2-2_0494 into n, no gene assigned.
- PAS_chr2-2_0494_subunit [nucleus] -> PAS_chr2-2_0494_subunit [cytoplasm]. export PAS_chr2-2_0494 subunit from n, no gene assigned.
- PAS_chr2-2_0494_subunit [nucleus] -> PAS_chr2-2_0494_subunit [cytoplasm]. export PAS_chr2-2_0494 subunit from n, no gene assigned.
- PAS_chr2-2_0496_peptide [cytoplasm] -> PAS_chr2-2_0496_peptide [mitochondrion]. Importing PAS_chr2-2_0496 into m, no gene assigned.
- PAS_chr2-2_0496_subunit [mitochondrion] -> PAS_chr2-2_0496_subunit [cytoplasm]. export PAS_chr2-2_0496 subunit from m, no gene assigned.
- PAS_chr2-2_0496_subunit [mitochondrion] -> PAS_chr2-2_0496_subunit [cytoplasm]. export PAS_chr2-2_0496 subunit from m, no gene assigned.
- 14 H2O [cytoplasm] + 14 ATP [cytoplasm] + PAS_chr3_0018_translocate_3 [cytoplasm] -> 14 H+ [cytoplasm] + 14 Phosphate [cytoplasm] + 14 ADP [cytoplasm] + PAS_chr3_0018 [endoplasmic reticulum]. PAS_chr3_0018_Post_translation_PSTA_sec_BIP_NEFS_complex, no gene assigned.
- H2O [cytoplasm] + PAS_chr3_0018_translocate_3 [cytoplasm] -> PAS_chr3_0018 [endoplasmic reticulum] + PAS_chr3_0018_sp [endoplasmic reticulum]. PAS_chr3_0018_Signal peptidase, no gene assigned.
- PAS_chr3_0018_sp [endoplasmic reticulum] -> PAS_chr3_0018_sp [cytoplasm]. PAS_chr3_0018_export sp to cytosol, no gene assigned.
- 8 Ubiquitin_for_Transfer [cytoplasm] + PAS_chr3_0018_OG_M1_M9_misf_G5 [endoplasmic reticulum] -> 8 Ubiquitin [cytoplasm] + PAS_chr3_0018_OG_M1_M9_misf_G6 [cytoplasm]. PAS_chr3_0018_OG_M1_M9_Survaliancecplx formation of misfoled protein_Yos9p_Hrd1p_Hrd3p, no gene assigned.
- PAS_chr3_0018_OG_M1_M9_misf_G6 [cytoplasm] -> 2 N-Acetyl-D-glucosamine 1-phosphate [cytoplasm] + 10 D-Mannose [endoplasmic reticulum] + PAS_chr3_0018_misfolding [cytoplasm]. PAS chr3 0018 OG M1 M9 ERAD sec Dsk2p Rad23p Png1p Uba1p complex, no gene assigned.
- PAS_chr3_0018_OG_M1_M8_COP_coated [endoplasmic reticulum] -> PAS_chr3_0018_OG_M1_M8_COP_coated [cytoplasm]. PAS_chr3_0018_OG_M1_M8_COPII_common_ERGLA_Sec12p_Sar1p_Sec23p_Sec24p_Erv29p COPII formation, no gene assigned.
- H2O [cytoplasm] + GTP [cytoplasm] + PAS_chr3_0018_OG_M1_M8_COP_coated [cytoplasm] -> H+ [cytoplasm] + Phosphate [cytoplasm] + GDP [cytoplasm] + PAS_chr3_0018_OG_M1_M8 [Golgi]. PAS_chr3_0018_OG_M1_M8_COPII_common_ERGLA_Ypt1p_Uso1p_bug1p_Bet3p_Bet5p_Trs20p_Trs23p_Trs31p_Trs33p COPII fusion, no gene assigned.
- H2O [cytoplasm] + GTP [cytoplasm] + PAS_chr3_0018_OG_M1_M8_GNG_G4_GOG_G1_mature [Golgi] -> H+ [cytoplasm] + Phosphate [cytoplasm] + GDP [cytoplasm] + PAS_chr3_0018_folding [cell envelope]. PAS chr3 0018 OG M1 M8 GNG G4 GOG G1 mature LDSV Arf1p Sec3p Sec5p Sec6p Sec8p Sec10p Sec15p Exo70p Exo84p Sec4p Chc1p Clc1p, no gene assigned.
- PAS_chr3_0018_folding [cell envelope] -> METt2r_no_6_fwd_complex [cytoplasm]. METt2r_no_6_fwd_complex_formation, no gene assigned.
- PAS_chr3_0018_folding [cell envelope] -> METt2r_no_6_rvs_complex [cytoplasm]. METt2r_no_6_rvs_complex_formation, no gene assigned.
- 15 H2O [cytoplasm] + 15 ATP [cytoplasm] + PAS_chr3_0022_translocate_3 [cytoplasm] -> 15 H+ [cytoplasm] + 15 Phosphate [cytoplasm] + 15 ADP [cytoplasm] + PAS_chr3_0022 [endoplasmic reticulum]. PAS_chr3_0022_Post_translation_PSTA_sec_BIP_NEFS_complex, no gene assigned.
- H2O [cytoplasm] + PAS_chr3_0022_translocate_3 [cytoplasm] -> PAS_chr3_0022 [endoplasmic reticulum] + PAS_chr3_0022_sp [endoplasmic reticulum]. PAS_chr3_0022_Signal peptidase, no gene assigned.
- PAS_chr3_0022_sp [endoplasmic reticulum] -> PAS_chr3_0022_sp [cytoplasm]. PAS_chr3_0022_export sp to cytosol, no gene assigned.
- 8 Ubiquitin_for_Transfer [cytoplasm] + PAS_chr3_0022_OG_M1_M9_misf_G5 [endoplasmic reticulum] -> 8 Ubiquitin [cytoplasm] + PAS_chr3_0022_OG_M1_M9_misf_G6 [cytoplasm]. PAS_chr3_0022_OG_M1_M9_Survaliancecplx formation of misfoled protein_Yos9p_Hrd1p_Hrd3p, no gene assigned.
- PAS_chr3_0022_OG_M1_M9_misf_G6 [cytoplasm] -> 4 N-Acetyl-D-glucosamine 1-phosphate [cytoplasm] + 15 D-Mannose [endoplasmic reticulum] + PAS_chr3_0022_misfolding [cytoplasm]. PAS chr3 0022 OG M1 M9 ERAD sec Dsk2p Rad23p Png1p Uba1p complex, no gene assigned.
- PAS_chr3_0022_OG_M1_M8_COP_coated [endoplasmic reticulum] -> PAS_chr3_0022_OG_M1_M8_COP_coated [cytoplasm]. PAS_chr3_0022_OG_M1_M8_COPII_common_ERGLA_Sec12p_Sar1p_Sec23p_Sec24p_Erv29p COPII formation, no gene assigned.
- H2O [cytoplasm] + GTP [cytoplasm] + PAS_chr3_0022_OG_M1_M8_COP_coated [cytoplasm] -> H+ [cytoplasm] + Phosphate [cytoplasm] + GDP [cytoplasm] + PAS_chr3_0022_OG_M1_M8 [Golgi]. PAS_chr3_0022_OG_M1_M8_COPII_common_ERGLA_Ypt1p_Uso1p_bug1p_Bet3p_Bet5p_Trs20p_Trs23p_Trs31p_Trs33p COPII fusion, no gene assigned.
- H2O [cytoplasm] + GTP [cytoplasm] + PAS_chr3_0022_OG_M1_M8_GNG_G4_GOG_G1_mature [Golgi] -> H+ [cytoplasm] + Phosphate [cytoplasm] + GDP [cytoplasm] + PAS_chr3_0022_folding [cell envelope]. PAS chr3 0022 OG M1 M8 GNG G4 GOG G1 mature LDSV Arf1p Sec3p Sec5p Sec6p Sec8p Sec10p Sec15p Exo70p Exo84p Sec4p Chc1p Clc1p, no gene assigned.
- PAS_chr3_0022_folding [cell envelope] -> URAt2_no_1_fwd_complex [cytoplasm]. URAt2_no_1_fwd_complex_formation, no gene assigned.
- PAS_chr3_0022_folding [cell envelope] -> URIt2_no_2_fwd_complex [cytoplasm]. URIt2_no_2_fwd_complex_formation, no gene assigned.
- PAS_chr3_0022_folding [cell envelope] -> ALLTNti_no_3_fwd_complex [cytoplasm]. ALLTNti_no_3_fwd_complex_formation, no gene assigned.
- 17 H2O [cytoplasm] + 17 ATP [cytoplasm] + PAS_chr3_0024_translocate_3 [cytoplasm] -> 17 H+ [cytoplasm] + 17 Phosphate [cytoplasm] + 17 ADP [cytoplasm] + PAS_chr3_0024 [endoplasmic reticulum]. PAS_chr3_0024_Post_translation_PSTA_sec_BIP_NEFS_complex, no gene assigned.
- H2O [cytoplasm] + PAS_chr3_0024_translocate_3 [cytoplasm] -> PAS_chr3_0024 [endoplasmic reticulum] + PAS_chr3_0024_sp [endoplasmic reticulum]. PAS_chr3_0024_Signal peptidase, no gene assigned.
- PAS_chr3_0024_sp [endoplasmic reticulum] -> PAS_chr3_0024_sp [cytoplasm]. PAS_chr3_0024_export sp to cytosol, no gene assigned.
- 8 Ubiquitin_for_Transfer [cytoplasm] + PAS_chr3_0024_M9_misf_G5 [endoplasmic reticulum] -> 8 Ubiquitin [cytoplasm] + PAS_chr3_0024_M9_misf_G6 [cytoplasm]. PAS_chr3_0024_M9_Survaliancecplx formation of misfoled protein_Yos9p_Hrd1p_Hrd3p, no gene assigned.
- PAS_chr3_0024_M9_misf_G6 [cytoplasm] -> 4 N-Acetyl-D-glucosamine 1-phosphate [cytoplasm] + 14 D-Mannose [endoplasmic reticulum] + PAS_chr3_0024_misfolding [cytoplasm]. PAS chr3 0024 M9 ERAD sec Dsk2p Rad23p Png1p Uba1p complex, no gene assigned.
- PAS_chr3_0024_M8_COP_coated [endoplasmic reticulum] -> PAS_chr3_0024_M8_COP_coated [cytoplasm]. PAS_chr3_0024_M8_COPII_common_ERGLA_Sec12p_Sar1p_Sec23p_Sec24p_Erv29p COPII formation, no gene assigned.
- H2O [cytoplasm] + GTP [cytoplasm] + PAS_chr3_0024_M8_COP_coated [cytoplasm] -> H+ [cytoplasm] + Phosphate [cytoplasm] + GDP [cytoplasm] + PAS_chr3_0024_M8 [Golgi]. PAS_chr3_0024_M8_COPII_common_ERGLA_Ypt1p_Uso1p_bug1p_Bet3p_Bet5p_Trs20p_Trs23p_Trs31p_Trs33p COPII fusion, no gene assigned.
- H2O [cytoplasm] + GTP [cytoplasm] + PAS_chr3_0024_M8_GNG_G4_mature [Golgi] -> H+ [cytoplasm] + Phosphate [cytoplasm] + GDP [cytoplasm] + PAS_chr3_0024_folding [cell envelope]. PAS chr3 0024 M8 GNG G4 mature LDSV Arf1p Sec3p Sec5p Sec6p Sec8p Sec10p Sec15p Exo70p Exo84p Sec4p Chc1p Clc1p, no gene assigned.
- PAS_chr3_0024_folding [cell envelope] -> UREAt_no_2_fwd_complex [cytoplasm]. UREAt_no_2_fwd_complex_formation, no gene assigned.
- 7 H2O [cytoplasm] + 7 ATP [cytoplasm] + PAS_chr3_0036_translocate_3 [cytoplasm] -> 7 H+ [cytoplasm] + 7 Phosphate [cytoplasm] + 7 ADP [cytoplasm] + PAS_chr3_0036 [endoplasmic reticulum]. PAS_chr3_0036_Post_translation_PSTA_sec_BIP_NEFS_complex, no gene assigned.
- H2O [cytoplasm] + PAS_chr3_0036_translocate_3 [cytoplasm] -> PAS_chr3_0036 [endoplasmic reticulum] + PAS_chr3_0036_sp [endoplasmic reticulum]. PAS_chr3_0036_Signal peptidase, no gene assigned.
- PAS_chr3_0036_sp [endoplasmic reticulum] -> PAS_chr3_0036_sp [cytoplasm]. PAS_chr3_0036_export sp to cytosol, no gene assigned.
- 8 Ubiquitin_for_Transfer [cytoplasm] + PAS_chr3_0036_M9_misf_G5 [endoplasmic reticulum] -> 8 Ubiquitin [cytoplasm] + PAS_chr3_0036_M9_misf_G6 [cytoplasm]. PAS_chr3_0036_M9_Survaliancecplx formation of misfoled protein_Yos9p_Hrd1p_Hrd3p, no gene assigned.
- PAS_chr3_0036_M9_misf_G6 [cytoplasm] -> 4 N-Acetyl-D-glucosamine 1-phosphate [cytoplasm] + 14 D-Mannose [endoplasmic reticulum] + PAS_chr3_0036_misfolding [cytoplasm]. PAS chr3 0036 M9 ERAD sec Dsk2p Rad23p Png1p Uba1p complex, no gene assigned.
- PAS_chr3_0036_M8_COP_coated [endoplasmic reticulum] -> PAS_chr3_0036_M8_COP_coated [cytoplasm]. PAS_chr3_0036_M8_COPII_common_ERGLA_Sec12p_Sar1p_Sec23p_Sec24p_Erv29p COPII formation, no gene assigned.
- H2O [cytoplasm] + GTP [cytoplasm] + PAS_chr3_0036_M8_COP_coated [cytoplasm] -> H+ [cytoplasm] + Phosphate [cytoplasm] + GDP [cytoplasm] + PAS_chr3_0036_M8 [Golgi]. PAS_chr3_0036_M8_COPII_common_ERGLA_Ypt1p_Uso1p_Bet3p_Bet5p_Trs20p_Trs23p_Trs31p_Trs33p COPII fusion, no gene assigned.
- PAS_chr3_0036_M8_GNG_G4_mature [Golgi] -> PAS_chr3_0036_folding [mitochondrion]. PAS chr3 0036 M8 GNG G4 mature transportFromGolgiToOthercompartment, no gene assigned.
- PAS_chr3_0036_folding [mitochondrion] -> AMETtm_no_1_fwd_complex [cytoplasm]. AMETtm_no_1_fwd_complex_formation, no gene assigned.
- PAS_chr3_0036_folding [mitochondrion] -> AMETtm_no_1_rvs_complex [cytoplasm]. AMETtm_no_1_rvs_complex_formation, no gene assigned.
- PAS_chr3_0037_peptide [cytoplasm] -> PAS_chr3_0037_peptide [mitochondrion]. Importing PAS_chr3_0037 into m, no gene assigned.
- PAS_chr3_0037_subunit [mitochondrion] -> PAS_chr3_0037_subunit [cytoplasm]. export PAS_chr3_0037 subunit from m, no gene assigned.
- 7 H2O [cytoplasm] + 7 ATP [cytoplasm] + PAS_chr3_0040_translocate_3 [cytoplasm] -> 7 H+ [cytoplasm] + 7 Phosphate [cytoplasm] + 7 ADP [cytoplasm] + PAS_chr3_0040 [endoplasmic reticulum]. PAS_chr3_0040_Post_translation_PSTA_sec_BIP_NEFS_complex, no gene assigned.
- H2O [cytoplasm] + PAS_chr3_0040_translocate_3 [cytoplasm] -> PAS_chr3_0040 [endoplasmic reticulum] + PAS_chr3_0040_sp [endoplasmic reticulum]. PAS_chr3_0040_Signal peptidase, no gene assigned.
- PAS_chr3_0040_sp [endoplasmic reticulum] -> PAS_chr3_0040_sp [cytoplasm]. PAS_chr3_0040_export sp to cytosol, no gene assigned.
- 8 Ubiquitin_for_Transfer [cytoplasm] + PAS_chr3_0040_misf_G5 [endoplasmic reticulum] -> 8 Ubiquitin [cytoplasm] + PAS_chr3_0040_misf_G6 [cytoplasm]. PAS_chr3_0040_Survaliancecplx formation of misfoled protein_Yos9p_Hrd1p_Hrd3p, no gene assigned.
- PAS_chr3_0040_COP_coated [endoplasmic reticulum] -> PAS_chr3_0040_COP_coated [cytoplasm]. PAS_chr3_0040_COPII_common_ERGLA_Sec12p_Sar1p_Sec23p_Sec24p_Erv29p COPII formation, no gene assigned.
- H2O [cytoplasm] + GTP [cytoplasm] + PAS_chr3_0040_COP_coated [cytoplasm] -> H+ [cytoplasm] + Phosphate [cytoplasm] + GDP [cytoplasm] + PAS_chr3_0040 [Golgi]. PAS_chr3_0040_COPII_common_ERGLA_Ypt1p_Uso1p_Bet3p_Bet5p_Trs20p_Trs23p_Trs31p_Trs33p COPII fusion, no gene assigned.
- PAS_chr3_0040_mature [Golgi] -> PAS_chr3_0040_folding [mitochondrion]. PAS chr3 0040 mature transportFromGolgiToOthercompartment, no gene assigned.
- PAS_chr3_0040_folding [mitochondrion] -> OXO2Ctm_no_1_fwd_complex [cytoplasm]. OXO2Ctm_no_1_fwd_complex_formation, no gene assigned.
- PAS_chr3_0040_folding [mitochondrion] -> OXO2Ctm_no_1_rvs_complex [cytoplasm]. OXO2Ctm_no_1_rvs_complex_formation, no gene assigned.
- PAS_chr3_0040_folding [mitochondrion] -> 2OXOADPTm_no_1_fwd_complex [cytoplasm]. 2OXOADPTm_no_1_fwd_complex_formation, no gene assigned.
- PAS_chr3_0040_folding [mitochondrion] -> 2OXOADPTm_no_1_rvs_complex [cytoplasm]. 2OXOADPTm_no_1_rvs_complex_formation, no gene assigned.
- PAS_chr3_0040_folding [mitochondrion] -> AKGMALtm_no_1_fwd_complex [cytoplasm]. AKGMALtm_no_1_fwd_complex_formation, no gene assigned.
- 8 H2O [cytoplasm] + 8 ATP [cytoplasm] + PAS_chr3_0053_translocate_3 [cytoplasm] -> 8 H+ [cytoplasm] + 8 Phosphate [cytoplasm] + 8 ADP [cytoplasm] + PAS_chr3_0053 [endoplasmic reticulum]. PAS_chr3_0053_Post_translation_PSTA_sec_BIP_NEFS_complex, no gene assigned.
- H2O [cytoplasm] + PAS_chr3_0053_translocate_3 [cytoplasm] -> PAS_chr3_0053 [endoplasmic reticulum] + PAS_chr3_0053_sp [endoplasmic reticulum]. PAS_chr3_0053_Signal peptidase, no gene assigned.
- PAS_chr3_0053_sp [endoplasmic reticulum] -> PAS_chr3_0053_sp [cytoplasm]. PAS_chr3_0053_export sp to cytosol, no gene assigned.
- 8 Ubiquitin_for_Transfer [cytoplasm] + PAS_chr3_0053_OG_M1_M9_misf_G5 [endoplasmic reticulum] -> 8 Ubiquitin [cytoplasm] + PAS_chr3_0053_OG_M1_M9_misf_G6 [cytoplasm]. PAS_chr3_0053_OG_M1_M9_Survaliancecplx formation of misfoled protein_Yos9p_Hrd1p_Hrd3p, no gene assigned.
- PAS_chr3_0053_OG_M1_M9_misf_G6 [cytoplasm] -> 2 N-Acetyl-D-glucosamine 1-phosphate [cytoplasm] + 8 D-Mannose [endoplasmic reticulum] + PAS_chr3_0053_misfolding [cytoplasm]. PAS chr3 0053 OG M1 M9 ERAD sec Dsk2p Rad23p Png1p Uba1p complex, no gene assigned.
- PAS_chr3_0053_OG_M1_M8_COP_coated [endoplasmic reticulum] -> PAS_chr3_0053_OG_M1_M8_COP_coated [cytoplasm]. PAS_chr3_0053_OG_M1_M8_COPII_common_ERGLA_Sec12p_Sar1p_Sec23p_Sec24p_Erv29p COPII formation, no gene assigned.
- H2O [cytoplasm] + GTP [cytoplasm] + PAS_chr3_0053_OG_M1_M8_COP_coated [cytoplasm] -> H+ [cytoplasm] + Phosphate [cytoplasm] + GDP [cytoplasm] + PAS_chr3_0053_OG_M1_M8 [Golgi]. PAS_chr3_0053_OG_M1_M8_COPII_common_ERGLA_Ypt1p_Uso1p_Bet3p_Bet5p_Trs20p_Trs23p_Trs31p_Trs33p COPII fusion, no gene assigned.
- 2 H2O [cytoplasm] + 2 GTP [cytoplasm] + PAS_chr3_0053_OG_M1_M8_GNG_G4_GOG_G1_mature [Golgi] -> 2 H+ [cytoplasm] + 2 Phosphate [cytoplasm] + 2 GDP [cytoplasm] + PAS_chr3_0053_OG_M1_M8_GNG_G4_GOG_G1_mature_COPI_G1 [cytoplasm]. PAS chr3 0053 OG M1 M8 GNG G4 GOG G1 mature GLER COPI formation Arf1p Gea2p Rer1p Erd2p Cop1p Sec26p Sec27p Sec21p Ret2p Sec28p Ret3p, no gene assigned.
- PAS_chr3_0053_OG_M1_M8_GNG_G4_GOG_G1_mature_COPI_G1 [cytoplasm] -> PAS_chr3_0053_mature [endoplasmic reticulum]. PAS chr3 0053 OG M1 M8 GNG G4 GOG G1 mature GLER COPI uncoating and fission Rer1p Ret2p Cop1p Sec27p Sec21p Bet1p, no gene assigned.
- PAS_chr3_0058_peptide [cytoplasm] -> PAS_chr3_0058_peptide [mitochondrion]. Importing PAS_chr3_0058 into m, no gene assigned.
- PAS_chr3_0058_subunit [mitochondrion] -> PAS_chr3_0058_subunit [cytoplasm]. export PAS_chr3_0058 subunit from m, no gene assigned.
- PAS_chr3_0059_peptide [cytoplasm] -> PAS_chr3_0059_peptide [mitochondrion]. Importing PAS_chr3_0059 into m, no gene assigned.
- PAS_chr3_0059_subunit [mitochondrion] -> PAS_chr3_0059_subunit [cytoplasm]. export PAS_chr3_0059 subunit from m, no gene assigned.
- PAS_chr3_0069_peptide [cytoplasm] -> PAS_chr3_0069_peptide [mitochondrion]. Importing PAS_chr3_0069 into m, no gene assigned.
- PAS_chr3_0069_subunit [mitochondrion] -> PAS_chr3_0069_subunit [cytoplasm]. export PAS_chr3_0069 subunit from m, no gene assigned.
- 7 H2O [cytoplasm] + 7 ATP [cytoplasm] + PAS_chr3_0072_translocate_3 [cytoplasm] -> 7 H+ [cytoplasm] + 7 Phosphate [cytoplasm] + 7 ADP [cytoplasm] + PAS_chr3_0072 [endoplasmic reticulum]. PAS_chr3_0072_Post_translation_PSTA_sec_BIP_NEFS_complex, no gene assigned.
- H2O [cytoplasm] + PAS_chr3_0072_translocate_3 [cytoplasm] -> PAS_chr3_0072 [endoplasmic reticulum] + PAS_chr3_0072_sp [endoplasmic reticulum]. PAS_chr3_0072_Signal peptidase, no gene assigned.
- PAS_chr3_0072_sp [endoplasmic reticulum] -> PAS_chr3_0072_sp [cytoplasm]. PAS_chr3_0072_export sp to cytosol, no gene assigned.
- 8 Ubiquitin_for_Transfer [cytoplasm] + PAS_chr3_0072_misf_G5 [endoplasmic reticulum] -> 8 Ubiquitin [cytoplasm] + PAS_chr3_0072_misf_G6 [cytoplasm]. PAS_chr3_0072_ERADM_sec_Sbh1p_Sss1p_Ssh1p_Cdc48p_Ubx2p_Ufd1p_Npl4p_complex, no gene assigned.
- PAS_chr3_0072_COP_coated [endoplasmic reticulum] -> PAS_chr3_0072_COP_coated [cytoplasm]. PAS_chr3_0072_COPII_common_ERGLA_Sec12p_Sar1p_Sec23p_Sec24p_Erv29p COPII formation, no gene assigned.
- H2O [cytoplasm] + GTP [cytoplasm] + PAS_chr3_0072_COP_coated [cytoplasm] -> H+ [cytoplasm] + Phosphate [cytoplasm] + GDP [cytoplasm] + PAS_chr3_0072 [Golgi]. PAS_chr3_0072_COPII_common_ERGLA_Ypt1p_Uso1p_bug1p_Bet3p_Bet5p_Trs20p_Trs23p_Trs31p_Trs33p COPII fusion, no gene assigned.
- 2 H2O [cytoplasm] + 2 GTP [cytoplasm] + PAS_chr3_0072_mature [Golgi] -> 2 H+ [cytoplasm] + 2 Phosphate [cytoplasm] + 2 GDP [cytoplasm] + PAS_chr3_0072_mature_COPI_G1 [cytoplasm]. PAS chr3 0072 mature GLER COPI formation Arf1p Gea2p Rer1p Erd2p Cop1p Sec26p Sec27p Sec21p Ret2p Sec28p Ret3p, no gene assigned.
- PAS_chr3_0072_mature_COPI_G1 [cytoplasm] -> PAS_chr3_0072_mature [endoplasmic reticulum]. PAS chr3 0072 mature GLER COPI uncoating and fission Rer1p Ret2p Cop1p Sec27p Sec21p Bet1p, no gene assigned.
- PAS_chr3_0072_mature [endoplasmic reticulum] -> PAS_chr3_0072_folding [endoplasmic reticulum membrane]. PAS_chr3_0072_mature_GLER3_final demand, no gene assigned.
- PAS_chr3_0072_folding [endoplasmic reticulum membrane] -> DAGPYPer_PP_no_1_fwd_complex [cytoplasm]. DAGPYPer_PP_no_1_fwd_complex_formation, no gene assigned.
- 18 H2O [cytoplasm] + 18 ATP [cytoplasm] + PAS_chr3_0073_translocate_3 [cytoplasm] -> 18 H+ [cytoplasm] + 18 Phosphate [cytoplasm] + 18 ADP [cytoplasm] + PAS_chr3_0073 [endoplasmic reticulum]. PAS_chr3_0073_Post_translation_PSTA_sec_BIP_NEFS_complex, no gene assigned.
- H2O [cytoplasm] + PAS_chr3_0073_translocate_3 [cytoplasm] -> PAS_chr3_0073 [endoplasmic reticulum] + PAS_chr3_0073_sp [endoplasmic reticulum]. PAS_chr3_0073_Signal peptidase, no gene assigned.
- PAS_chr3_0073_sp [endoplasmic reticulum] -> PAS_chr3_0073_sp [cytoplasm]. PAS_chr3_0073_export sp to cytosol, no gene assigned.
- 8 Ubiquitin_for_Transfer [cytoplasm] + PAS_chr3_0073_OG_M1_misf_G5 [endoplasmic reticulum] -> 8 Ubiquitin [cytoplasm] + PAS_chr3_0073_OG_M1_misf_G6 [cytoplasm]. PAS chr3 0073 OG M1 ERADM sec Sbh1p Sss1p Ssh1p Cdc48p Ubx2p Ufd1p Npl4p complex, no gene assigned.
- PAS_chr3_0073_OG_M1_misf_G6 [cytoplasm] -> D-Mannose [endoplasmic reticulum] + PAS_chr3_0073_misfolding [cytoplasm]. PAS chr3 0073 OG M1 ERAD sec Dsk2p Rad23p Png1p Uba1p complex, no gene assigned.
- PAS_chr3_0073_OG_M1_COP_coated [endoplasmic reticulum] -> PAS_chr3_0073_OG_M1_COP_coated [cytoplasm]. PAS_chr3_0073_OG_M1_COPII_common_ERGLA_Sec12p_Sar1p_Sec23p_Sec24p_Erv29p COPII formation, no gene assigned.
- H2O [cytoplasm] + GTP [cytoplasm] + PAS_chr3_0073_OG_M1_COP_coated [cytoplasm] -> H+ [cytoplasm] + Phosphate [cytoplasm] + GDP [cytoplasm] + PAS_chr3_0073_OG_M1 [Golgi]. PAS_chr3_0073_OG_M1_COPII_common_ERGLA_Ypt1p_Uso1p_bug1p_Bet3p_Bet5p_Trs20p_Trs23p_Trs31p_Trs33p COPII fusion, no gene assigned.
- 2 H2O [cytoplasm] + 2 GTP [cytoplasm] + PAS_chr3_0073_OG_M1_GOG_G1_mature [Golgi] -> 2 H+ [cytoplasm] + 2 Phosphate [cytoplasm] + 2 GDP [cytoplasm] + PAS_chr3_0073_OG_M1_GOG_G1_mature_COPI_G1 [cytoplasm]. PAS chr3 0073 OG M1 GOG G1 mature GLER COPI formation Arf1p Gea2p Rer1p Erd2p Cop1p Sec26p Sec27p Sec21p Ret2p Sec28p Ret3p, no gene assigned.
- PAS_chr3_0073_OG_M1_GOG_G1_mature_COPI_G1 [cytoplasm] -> PAS_chr3_0073_mature [endoplasmic reticulum]. PAS chr3 0073 OG M1 GOG G1 mature GLER COPI uncoating and fission Rer1p Ret2p Cop1p Sec27p Sec21p Bet1p, no gene assigned.
- PAS_chr3_0073_mature [endoplasmic reticulum] -> PAS_chr3_0073_folding [endoplasmic reticulum membrane]. PAS_chr3_0073_OG_M1_GOG_G1_mature_GLER3_final demand, no gene assigned.
- PAS_chr3_0073_folding [endoplasmic reticulum membrane] -> GAT2_PP_no_2_fwd_complex [cytoplasm]. GAT2_PP_no_2_fwd_complex_formation, no gene assigned.
- PAS_chr3_0073_folding [endoplasmic reticulum membrane] -> GAT1_PP_no_2_fwd_complex [cytoplasm]. GAT1_PP_no_2_fwd_complex_formation, no gene assigned.
- 10 H2O [cytoplasm] + 10 ATP [cytoplasm] + PAS_chr3_0099_translocate_3 [cytoplasm] -> 10 H+ [cytoplasm] + 10 Phosphate [cytoplasm] + 10 ADP [cytoplasm] + PAS_chr3_0099 [endoplasmic reticulum]. PAS_chr3_0099_Post_translation_PSTA_sec_BIP_NEFS_complex, no gene assigned.
- H2O [cytoplasm] + PAS_chr3_0099_translocate_3 [cytoplasm] -> PAS_chr3_0099 [endoplasmic reticulum] + PAS_chr3_0099_sp [endoplasmic reticulum]. PAS_chr3_0099_Signal peptidase, no gene assigned.
- PAS_chr3_0099_sp [endoplasmic reticulum] -> PAS_chr3_0099_sp [cytoplasm]. PAS_chr3_0099_export sp to cytosol, no gene assigned.
- 8 Ubiquitin_for_Transfer [cytoplasm] + PAS_chr3_0099_OG_M1_misf_G5 [endoplasmic reticulum] -> 8 Ubiquitin [cytoplasm] + PAS_chr3_0099_OG_M1_misf_G6 [cytoplasm]. PAS_chr3_0099_OG_M1_Survaliancecplx formation of misfoled protein_Yos9p_Hrd1p_Hrd3p, no gene assigned.
- PAS_chr3_0099_OG_M1_misf_G6 [cytoplasm] -> 2 D-Mannose [endoplasmic reticulum] + PAS_chr3_0099_misfolding [cytoplasm]. PAS chr3 0099 OG M1 ERAD sec Dsk2p Rad23p Png1p Uba1p complex, no gene assigned.
- PAS_chr3_0099_OG_M1_COP_coated [endoplasmic reticulum] -> PAS_chr3_0099_OG_M1_COP_coated [cytoplasm]. PAS_chr3_0099_OG_M1_COPII_common_ERGLA_Sec12p_Sar1p_Sec23p_Sec24p_Erv29p COPII formation, no gene assigned.
- H2O [cytoplasm] + GTP [cytoplasm] + PAS_chr3_0099_OG_M1_COP_coated [cytoplasm] -> H+ [cytoplasm] + Phosphate [cytoplasm] + GDP [cytoplasm] + PAS_chr3_0099_OG_M1 [Golgi]. PAS_chr3_0099_OG_M1_COPII_common_ERGLA_Ypt1p_Uso1p_bug1p_Bet3p_Bet5p_Trs20p_Trs23p_Trs31p_Trs33p COPII fusion, no gene assigned.
- PAS_chr3_0099_OG_M1_GOG_G1_mature [Golgi] -> PAS_chr3_0099_folding [mitochondrion]. PAS chr3 0099 OG M1 GOG G1 mature transportFromGolgiToOthercompartment, no gene assigned.
- PAS_chr3_0099_folding [mitochondrion] -> NADtm_no_2_fwd_complex [cytoplasm]. NADtm_no_2_fwd_complex_formation, no gene assigned.
- PAS_chr3_0099_folding [mitochondrion] -> NADtm_no_2_rvs_complex [cytoplasm]. NADtm_no_2_rvs_complex_formation, no gene assigned.
- PAS_chr3_0100_peptide [cytoplasm] -> PAS_chr3_0100_peptide [mitochondrion]. Importing PAS_chr3_0100 into m, no gene assigned.
- PAS_chr3_0100_subunit [mitochondrion] -> PAS_chr3_0100_subunit [cytoplasm]. export PAS_chr3_0100 subunit from m, no gene assigned.
- PAS_chr3_0104_peptide [cytoplasm] -> PAS_chr3_0104_peptide [mitochondrion]. Importing PAS_chr3_0104 into m, no gene assigned.
- PAS_chr3_0104_subunit [mitochondrion] -> PAS_chr3_0104_subunit [cytoplasm]. export PAS_chr3_0104 subunit from m, no gene assigned.
- 12 H2O [cytoplasm] + 12 ATP [cytoplasm] + PAS_chr3_0107_translocate_3 [cytoplasm] -> 12 H+ [cytoplasm] + 12 Phosphate [cytoplasm] + 12 ADP [cytoplasm] + PAS_chr3_0107 [endoplasmic reticulum]. PAS_chr3_0107_Post_translation_PSTA_sec_BIP_NEFS_complex, no gene assigned.
- H2O [cytoplasm] + PAS_chr3_0107_translocate_3 [cytoplasm] -> PAS_chr3_0107 [endoplasmic reticulum] + PAS_chr3_0107_sp [endoplasmic reticulum]. PAS_chr3_0107_Signal peptidase, no gene assigned.
- PAS_chr3_0107_sp [endoplasmic reticulum] -> PAS_chr3_0107_sp [cytoplasm]. PAS_chr3_0107_export sp to cytosol, no gene assigned.
- 8 Ubiquitin_for_Transfer [cytoplasm] + PAS_chr3_0107_OG_M1_misf_G5 [endoplasmic reticulum] -> 8 Ubiquitin [cytoplasm] + PAS_chr3_0107_OG_M1_misf_G6 [cytoplasm]. PAS chr3 0107 OG M1 ERADM sec Sbh1p Sss1p Ssh1p Cdc48p Ubx2p Ufd1p Npl4p complex, no gene assigned.
- PAS_chr3_0107_OG_M1_misf_G6 [cytoplasm] -> D-Mannose [endoplasmic reticulum] + PAS_chr3_0107_misfolding [cytoplasm]. PAS chr3 0107 OG M1 ERAD sec Dsk2p Rad23p Png1p Uba1p complex, no gene assigned.
- PAS_chr3_0107_OG_M1_COP_coated [endoplasmic reticulum] -> PAS_chr3_0107_OG_M1_COP_coated [cytoplasm]. PAS_chr3_0107_OG_M1_COPII_common_ERGLA_Sec12p_Sar1p_Sec23p_Sec24p_Erv29p COPII formation, no gene assigned.
- H2O [cytoplasm] + GTP [cytoplasm] + PAS_chr3_0107_OG_M1_COP_coated [cytoplasm] -> H+ [cytoplasm] + Phosphate [cytoplasm] + GDP [cytoplasm] + PAS_chr3_0107_OG_M1 [Golgi]. PAS_chr3_0107_OG_M1_COPII_common_ERGLA_Ypt1p_Uso1p_bug1p_Bet3p_Bet5p_Trs20p_Trs23p_Trs31p_Trs33p COPII fusion, no gene assigned.
- 2 H2O [cytoplasm] + 2 GTP [cytoplasm] + PAS_chr3_0107_OG_M1_GOG_G1_mature [Golgi] -> 2 H+ [cytoplasm] + 2 Phosphate [cytoplasm] + 2 GDP [cytoplasm] + PAS_chr3_0107_OG_M1_GOG_G1_mature_COPI_G1 [cytoplasm]. PAS chr3 0107 OG M1 GOG G1 mature GLER COPI formation Arf1p Gea2p Rer1p Erd2p Cop1p Sec26p Sec27p Sec21p Ret2p Sec28p Ret3p, no gene assigned.
- PAS_chr3_0107_OG_M1_GOG_G1_mature_COPI_G1 [cytoplasm] -> PAS_chr3_0107_mature [endoplasmic reticulum]. PAS chr3 0107 OG M1 GOG G1 mature GLER COPI uncoating and fission Rer1p Ret2p Cop1p Sec27p Sec21p Bet1p, no gene assigned.
- PAS_chr3_0107_mature [endoplasmic reticulum] -> PAS_chr3_0107_folding [endoplasmic reticulum membrane]. PAS_chr3_0107_OG_M1_GOG_G1_mature_GLER3_final demand, no gene assigned.
- PAS_chr3_0107_folding [endoplasmic reticulum membrane] -> CHTNASE_no_1_fwd_complex [cytoplasm]. CHTNASE_no_1_fwd_complex_formation, no gene assigned.
- 12 H2O [cytoplasm] + 12 ATP [cytoplasm] + PAS_chr3_0124_translocate_3 [cytoplasm] -> 12 H+ [cytoplasm] + 12 Phosphate [cytoplasm] + 12 ADP [cytoplasm] + PAS_chr3_0124 [endoplasmic reticulum]. PAS_chr3_0124_Post_translation_PSTA_sec_BIP_NEFS_complex, no gene assigned.
- H2O [cytoplasm] + PAS_chr3_0124_translocate_3 [cytoplasm] -> PAS_chr3_0124 [endoplasmic reticulum] + PAS_chr3_0124_sp [endoplasmic reticulum]. PAS_chr3_0124_Signal peptidase, no gene assigned.
- PAS_chr3_0124_sp [endoplasmic reticulum] -> PAS_chr3_0124_sp [cytoplasm]. PAS_chr3_0124_export sp to cytosol, no gene assigned.
- 8 Ubiquitin_for_Transfer [cytoplasm] + PAS_chr3_0124_OG_M1_M9_misf_G5 [endoplasmic reticulum] -> 8 Ubiquitin [cytoplasm] + PAS_chr3_0124_OG_M1_M9_misf_G6 [cytoplasm]. PAS chr3 0124 OG M1 M9 ERADM sec Sbh1p Sss1p Ssh1p Cdc48p Ubx2p Ufd1p Npl4p complex, no gene assigned.
- PAS_chr3_0124_OG_M1_M9_misf_G6 [cytoplasm] -> 4 N-Acetyl-D-glucosamine 1-phosphate [cytoplasm] + 15 D-Mannose [endoplasmic reticulum] + PAS_chr3_0124_misfolding [cytoplasm]. PAS chr3 0124 OG M1 M9 ERAD sec Dsk2p Rad23p Png1p Uba1p complex, no gene assigned.
- PAS_chr3_0124_OG_M1_M8_COP_coated [endoplasmic reticulum] -> PAS_chr3_0124_OG_M1_M8_COP_coated [cytoplasm]. PAS_chr3_0124_OG_M1_M8_COPII_common_ERGLA_Sec12p_Sar1p_Sec23p_Sec24p_Erv29p COPII formation, no gene assigned.
- H2O [cytoplasm] + GTP [cytoplasm] + PAS_chr3_0124_OG_M1_M8_COP_coated [cytoplasm] -> H+ [cytoplasm] + Phosphate [cytoplasm] + GDP [cytoplasm] + PAS_chr3_0124_OG_M1_M8 [Golgi]. PAS_chr3_0124_OG_M1_M8_COPII_common_ERGLA_Ypt1p_Uso1p_bug1p_Bet3p_Bet5p_Trs20p_Trs23p_Trs31p_Trs33p COPII fusion, no gene assigned.
- 2 H2O [cytoplasm] + 2 GTP [cytoplasm] + PAS_chr3_0124_OG_M1_M8_GNG_G4_GOG_G1_mature [Golgi] -> 2 H+ [cytoplasm] + 2 Phosphate [cytoplasm] + 2 GDP [cytoplasm] + PAS_chr3_0124_OG_M1_M8_GNG_G4_GOG_G1_mature_COPI_G1 [cytoplasm]. PAS chr3 0124 OG M1 M8 GNG G4 GOG G1 mature GLER COPI formation Arf1p Gea2p Rer1p Erd2p Cop1p Sec26p Sec27p Sec21p Ret2p Sec28p Ret3p, no gene assigned.
- PAS_chr3_0124_OG_M1_M8_GNG_G4_GOG_G1_mature_COPI_G1 [cytoplasm] -> PAS_chr3_0124_mature [endoplasmic reticulum]. PAS chr3 0124 OG M1 M8 GNG G4 GOG G1 mature GLER COPI uncoating and fission Rer1p Ret2p Cop1p Sec27p Sec21p Bet1p, no gene assigned.
- PAS_chr3_0124_mature [endoplasmic reticulum] -> PAS_chr3_0124_folding [endoplasmic reticulum membrane]. PAS_chr3_0124_OG_M1_M8_GNG_G4_GOG_G1_mature_GLER3_final demand, no gene assigned.
- PAS_chr3_0124_folding [endoplasmic reticulum membrane] -> SQLErx_no_1_fwd_complex [cytoplasm]. SQLErx_no_1_fwd_complex_formation, no gene assigned.
- PAS_chr3_0124_folding [endoplasmic reticulum membrane] -> SQLEr_no_2_fwd_complex [cytoplasm]. SQLEr_no_2_fwd_complex_formation, no gene assigned.
- PAS_chr3_0141_peptide [cytoplasm] -> PAS_chr3_0141_peptide [vacuolar membrane]. Importing PAS_chr3_0141 into vm, no gene assigned.
- PAS_chr3_0141_subunit [vacuolar membrane] -> PAS_chr3_0141_subunit [cytoplasm]. export PAS_chr3_0141 subunit from vm, no gene assigned.
- PAS_chr3_0157_peptide [cytoplasm] -> PAS_chr3_0157_peptide [nucleus]. Importing PAS_chr3_0157 into n, no gene assigned.
- PAS_chr3_0157_subunit [nucleus] -> PAS_chr3_0157_subunit [cytoplasm]. export PAS_chr3_0157 subunit from n, no gene assigned.
- PAS_chr3_0169_peptide [cytoplasm] -> PAS_chr3_0169_peptide [mitochondrion]. Importing PAS_chr3_0169 into m, no gene assigned.
- PAS_chr3_0169_subunit [mitochondrion] -> PAS_chr3_0169_subunit [cytoplasm]. export PAS_chr3_0169 subunit from m, no gene assigned.
- PAS_chr3_0176_peptide [cytoplasm] -> PAS_chr3_0176_peptide [mitochondrion]. Importing PAS_chr3_0176 into m, no gene assigned.
- PAS_chr3_0176_subunit [mitochondrion] -> PAS_chr3_0176_subunit [cytoplasm]. export PAS_chr3_0176 subunit from m, no gene assigned.
- 7 H2O [cytoplasm] + 7 ATP [cytoplasm] + PAS_chr3_0177_translocate_3 [cytoplasm] -> 7 H+ [cytoplasm] + 7 Phosphate [cytoplasm] + 7 ADP [cytoplasm] + PAS_chr3_0177 [endoplasmic reticulum]. PAS_chr3_0177_Post_translation_PSTA_sec_BIP_NEFS_complex, no gene assigned.
- H2O [cytoplasm] + PAS_chr3_0177_translocate_3 [cytoplasm] -> PAS_chr3_0177 [endoplasmic reticulum] + PAS_chr3_0177_sp [endoplasmic reticulum]. PAS_chr3_0177_Signal peptidase, no gene assigned.
- PAS_chr3_0177_sp [endoplasmic reticulum] -> PAS_chr3_0177_sp [cytoplasm]. PAS_chr3_0177_export sp to cytosol, no gene assigned.
- 8 Ubiquitin_for_Transfer [cytoplasm] + PAS_chr3_0177_misf_G5 [endoplasmic reticulum] -> 8 Ubiquitin [cytoplasm] + PAS_chr3_0177_misf_G6 [cytoplasm]. PAS_chr3_0177_Survaliancecplx formation of misfoled protein_Yos9p_Hrd1p_Hrd3p, no gene assigned.
- PAS_chr3_0177_COP_coated [endoplasmic reticulum] -> PAS_chr3_0177_COP_coated [cytoplasm]. PAS_chr3_0177_COPII_common_ERGLA_Sec12p_Sar1p_Sec23p_Sec24p_Erv29p COPII formation, no gene assigned.
- H2O [cytoplasm] + GTP [cytoplasm] + PAS_chr3_0177_COP_coated [cytoplasm] -> H+ [cytoplasm] + Phosphate [cytoplasm] + GDP [cytoplasm] + PAS_chr3_0177 [Golgi]. PAS_chr3_0177_COPII_common_ERGLA_Ypt1p_Uso1p_Bet3p_Bet5p_Trs20p_Trs23p_Trs31p_Trs33p COPII fusion, no gene assigned.
- PAS_chr3_0177_mature [Golgi] -> PAS_chr3_0177_folding [mitochondrion]. PAS chr3 0177 mature transportFromGolgiToOthercompartment, no gene assigned.
- PAS_chr3_0177_folding [mitochondrion] -> CITtbm_no_1_fwd_complex [cytoplasm]. CITtbm_no_1_fwd_complex_formation, no gene assigned.
- PAS_chr3_0177_folding [mitochondrion] -> CITtbm_no_1_rvs_complex [cytoplasm]. CITtbm_no_1_rvs_complex_formation, no gene assigned.
- PAS_chr3_0177_folding [mitochondrion] -> CITtam_no_1_fwd_complex [cytoplasm]. CITtam_no_1_fwd_complex_formation, no gene assigned.
- PAS_chr3_0177_folding [mitochondrion] -> CITtam_no_1_rvs_complex [cytoplasm]. CITtam_no_1_rvs_complex_formation, no gene assigned.
- PAS_chr3_0177_folding [mitochondrion] -> CITtcm_no_1_fwd_complex [cytoplasm]. CITtcm_no_1_fwd_complex_formation, no gene assigned.
- PAS_chr3_0177_folding [mitochondrion] -> CITtcm_no_1_rvs_complex [cytoplasm]. CITtcm_no_1_rvs_complex_formation, no gene assigned.
- PAS_chr3_0181_peptide [cytoplasm] -> PAS_chr3_0181_peptide [mitochondrion]. Importing PAS_chr3_0181 into m, no gene assigned.
- PAS_chr3_0181_subunit [mitochondrion] -> PAS_chr3_0181_subunit [cytoplasm]. export PAS_chr3_0181 subunit from m, no gene assigned.
- H2O [cytoplasm] + PAS_chr3_0184_translocate_3 [cytoplasm] -> PAS_chr3_0184 [endoplasmic reticulum] + PAS_chr3_0184_sp [endoplasmic reticulum]. PAS_chr3_0184 Signal peptidase, no gene assigned.
- PAS_chr3_0184_sp [endoplasmic reticulum] -> PAS_chr3_0184_sp [cytoplasm]. PAS_chr3_0184_export sp to cytosol, no gene assigned.
- 8 Ubiquitin_for_Transfer [cytoplasm] + PAS_chr3_0184_OG_M1_M9_misf_G5 [endoplasmic reticulum] -> 8 Ubiquitin [cytoplasm] + PAS_chr3_0184_OG_M1_M9_misf_G6 [cytoplasm]. PAS_chr3_0184_OG_M1_M9_Survaliancecplx formation of misfoled protein_Yos9p_Hrd1p_Hrd3p, no gene assigned.
- PAS_chr3_0184_OG_M1_M9_misf_G6 [cytoplasm] -> 2 N-Acetyl-D-glucosamine 1-phosphate [cytoplasm] + 8 D-Mannose [endoplasmic reticulum] + PAS_chr3_0184_misfolding [cytoplasm]. PAS chr3 0184 OG M1 M9 ERAD sec Dsk2p Rad23p Png1p Uba1p complex, no gene assigned.
- PAS_chr3_0184_OG_M1_M8_COP_coated [endoplasmic reticulum] -> PAS_chr3_0184_OG_M1_M8_COP_coated [cytoplasm]. PAS_chr3_0184_OG_M1_M8_COPII_common_ERGLA_Sec12p_Sar1p_Sec23p_Sec24p_Erv29p COPII formation, no gene assigned.
- H2O [cytoplasm] + GTP [cytoplasm] + PAS_chr3_0184_OG_M1_M8_COP_coated [cytoplasm] -> H+ [cytoplasm] + Phosphate [cytoplasm] + GDP [cytoplasm] + PAS_chr3_0184_OG_M1_M8 [Golgi]. PAS_chr3_0184_OG_M1_M8_COPII_common_ERGLA_Ypt1p_Uso1p_bug1p_Bet3p_Bet5p_Trs20p_Trs23p_Trs31p_Trs33p COPII fusion, no gene assigned.
- H2O [cytoplasm] + GTP [cytoplasm] + PAS_chr3_0184_OG_M1_M8_GNG_G4_GOG_G1_mature [Golgi] -> H+ [cytoplasm] + Phosphate [cytoplasm] + GDP [cytoplasm] + PAS_chr3_0184_folding [cell envelope]. PAS chr3 0184 OG M1 M8 GNG G4 GOG G1 mature LDSV Arf1p Sec3p Sec5p Sec6p Sec8p Sec10p Sec15p Exo70p Exo84p Sec4p Chc1p Clc1p, no gene assigned.
- PAS_chr3_0184_folding [cell envelope] -> 13GS_no_6_fwd_complex [cytoplasm]. 13GS_no_6_fwd_complex_formation, no gene assigned.
- 7 H2O [cytoplasm] + 7 ATP [cytoplasm] + PAS_chr3_0198_translocate_3 [cytoplasm] -> 7 H+ [cytoplasm] + 7 Phosphate [cytoplasm] + 7 ADP [cytoplasm] + PAS_chr3_0198 [endoplasmic reticulum]. PAS_chr3_0198_Post_translation_PSTA_sec_BIP_NEFS_complex, no gene assigned.
- H2O [cytoplasm] + PAS_chr3_0198_translocate_3 [cytoplasm] -> PAS_chr3_0198 [endoplasmic reticulum] + PAS_chr3_0198_sp [endoplasmic reticulum]. PAS_chr3_0198_Signal peptidase, no gene assigned.
- PAS_chr3_0198_sp [endoplasmic reticulum] -> PAS_chr3_0198_sp [cytoplasm]. PAS_chr3_0198_export sp to cytosol, no gene assigned.
- 8 Ubiquitin_for_Transfer [cytoplasm] + PAS_chr3_0198_misf_G5 [endoplasmic reticulum] -> 8 Ubiquitin [cytoplasm] + PAS_chr3_0198_misf_G6 [cytoplasm]. PAS_chr3_0198_ERADM_sec_Sbh1p_Sss1p_Ssh1p_Cdc48p_Ubx2p_Ufd1p_Npl4p_complex, no gene assigned.
- PAS_chr3_0198_COP_coated [endoplasmic reticulum] -> PAS_chr3_0198_COP_coated [cytoplasm]. PAS_chr3_0198_COPII_common_ERGLA_Sec12p_Sar1p_Sec23p_Sec24p_Erv29p COPII formation, no gene assigned.
- H2O [cytoplasm] + GTP [cytoplasm] + PAS_chr3_0198_COP_coated [cytoplasm] -> H+ [cytoplasm] + Phosphate [cytoplasm] + GDP [cytoplasm] + PAS_chr3_0198 [Golgi]. PAS_chr3_0198_COPII_common_ERGLA_Ypt1p_Uso1p_bug1p_Bet3p_Bet5p_Trs20p_Trs23p_Trs31p_Trs33p COPII fusion, no gene assigned.
- 2 H2O [cytoplasm] + 2 GTP [cytoplasm] + PAS_chr3_0198_mature [Golgi] -> 2 H+ [cytoplasm] + 2 Phosphate [cytoplasm] + 2 GDP [cytoplasm] + PAS_chr3_0198_mature_COPI_G1 [cytoplasm]. PAS chr3 0198 mature GLER COPI formation Arf1p Gea2p Rer1p Erd2p Cop1p Sec26p Sec27p Sec21p Ret2p Sec28p Ret3p, no gene assigned.